Geraniol degradation in Rickettsia prowazekii (strain Rp22)
Subsystem of Path2Models BMID000000142195, a genome-scale metabolic model of Rickettsia prowazekii (strain Rp22). It holds 2 reactions and 1 gene.
The model assigns no subsystems; reactions are grouped by the KEGG pathway of their KEGG reaction, so a group may be only a fragment of its pathway. Arrows are two-way because the pipeline did not curate directions.

1. 3-hydroxy-5-methylhex-4-enoyl-CoA:NAD+ oxidoreductase (MNXR17833_i), EC 1.1.1.35
   H(+) + NADH(2-) + 5-methyl-3-oxo-4-hexenoyl-CoA ⇌ 3-hydroxy-5-methylhex-4-enoyl-CoA + NAD(+)  (intracellular)
   Genes: rpr22_CDS537

2. 3-hydroxy-5-methylhex-4-enoyl-CoA hydro-lyase (MNXR17832_i), EC 4.2.1.-, 4.2.1.17
   H2O + (2E)-5-methylhexa-2,4-dienoyl-CoA ⇌ 3-hydroxy-5-methylhex-4-enoyl-CoA  (intracellular)
   Genes: rpr22_CDS537